Pathway: Biosynthesis of cofactors - Francisella philomiragia O#319-067
KEGG pathway fpx01240
Organism: Francisella philomiragia O#319-067 (Prokaryotes > Bacteria > other Gammaproteobacteria > Francisella)
Derived from the reference map by orthology, which does not show that the pathway is active here.
Class: Pathway map

[Pimeloyl-ACP biosynthesis, BioC-BioH pathway, malonyl-ACP => pimeloyl-ACP (module M00572, complete in this genome)]
Step 1: Malonyl-[acyl-carrier protein] => Malonyl-[acp] methyl ester. S-Adenosyl-L-methionine + Malonyl-[acyl-carrier protein] <=> S-Adenosyl-L-homocysteine + Malonyl-[acp] methyl ester (R09543, EC 2.1.1.197). Catalysed by malonyl-CoA O-methyltransferase: KU46_1494, KU46_975.
Step 2: Malonyl-[acp] methyl ester => 3-Ketoglutaryl-[acp] methyl ester. Malonyl-[acp] methyl ester + Malonyl-[acyl-carrier protein] <=> 3-Ketoglutaryl-[acp] methyl ester + CO2 + Acyl-carrier protein (R10115, EC 2.3.1.179, 2.3.1.41). Catalysed by 3-oxoacyl-[acyl-carrier-protein] synthase I: KU46_227; 3-oxoacyl-[acyl-carrier-protein] synthase II: fabF (KU46_1970), KU46_224.
Step 3: 3-Ketoglutaryl-[acp] methyl ester => 3-Hydroxyglutaryl-[acp] methyl ester. 3-Ketoglutaryl-[acp] methyl ester + NADPH + H+ <=> 3-Hydroxyglutaryl-[acp] methyl ester + NADP+ (R10116, EC 1.1.1.100). Catalysed by 3-oxoacyl-[acyl-carrier protein] reductase: fabG (KU46_1968), KU46_225.
Step 4: 3-Hydroxyglutaryl-[acp] methyl ester => Enoylglutaryl-[acp] methyl ester. 3-Hydroxyglutaryl-[acp] methyl ester <=> Enoylglutaryl-[acp] methyl ester + H2O (R10117, EC 4.2.1.59). Catalysed by 3-hydroxyacyl-[acyl-carrier-protein] dehydratase: fabZ (KU46_114), KU46_234.
Step 5: Enoylglutaryl-[acp] methyl ester => Glutaryl-[acp] methyl ester. Enoylglutaryl-[acp] methyl ester + NADPH + H+ <=> Glutaryl-[acp] methyl ester + NADP+ (R10118, EC 1.3.1.10). Catalysed by enoyl-[acyl-carrier protein] reductase I: fabI (KU46_1848).
Step 6: Glutaryl-[acp] methyl ester => 3-Ketopimeloyl-[acp] methyl ester. Glutaryl-[acp] methyl ester + Malonyl-[acyl-carrier protein] <=> 3-Ketopimeloyl-[acp] methyl ester + CO2 + Acyl-carrier protein (R10119, EC 2.3.1.179, 2.3.1.41). Catalysed by 3-oxoacyl-[acyl-carrier-protein] synthase I: KU46_227; 3-oxoacyl-[acyl-carrier-protein] synthase II: fabF, KU46_224.
Step 7: 3-Ketopimeloyl-[acp] methyl ester => 3-Hydroxypimeloyl-[acp] methyl ester. 3-Ketopimeloyl-[acp] methyl ester + NADPH + H+ <=> 3-Hydroxypimeloyl-[acp] methyl ester + NADP+ (R10120, EC 1.1.1.100). Catalysed by 3-oxoacyl-[acyl-carrier protein] reductase: fabG, KU46_225.
Step 8: 3-Hydroxypimeloyl-[acp] methyl ester => Enoylpimeloyl-[acp] methyl ester. 3-Hydroxypimeloyl-[acp] methyl ester <=> Enoylpimeloyl-[acp] methyl ester + H2O (R10121, EC 4.2.1.59). Catalysed by 3-hydroxyacyl-[acyl-carrier-protein] dehydratase: fabZ, KU46_234.
Step 9: Enoylpimeloyl-[acp] methyl ester => Pimeloyl-[acyl-carrier protein] methyl ester. Enoylpimeloyl-[acp] methyl ester + NADPH + H+ <=> Pimeloyl-[acyl-carrier protein] methyl ester + NADP+ (R10122, EC 1.3.1.10). Catalysed by enoyl-[acyl-carrier protein] reductase I: fabI.
Step 10: Pimeloyl-[acyl-carrier protein] methyl ester => Pimeloyl-[acyl-carrier protein]. Pimeloyl-[acyl-carrier protein] methyl ester + H2O <=> Pimeloyl-[acyl-carrier protein] + Methanol (R09725, EC 3.1.1.85). Catalysed by pimeloyl-[acyl-carrier protein] methyl ester esterase: KU46_1499.

[Pyrimidine ribonucleotide biosynthesis, UMP => UDP/UTP,CDP/CTP (module M00052, complete in this genome)]
Step 1: UMP <=> UDP. ATP + UMP <=> ADP + UDP (R00158, EC 2.7.4.22). Catalysed by uridylate kinase: pyrH (KU46_757).
Step 2: UDP <=> UTP. ATP + UDP <=> ADP + UTP (R00156, EC 2.7.4.6). Catalysed by nucleoside-diphosphate kinase: KU46_806.
Step 3: UTP => CTP. ATP + UTP + Ammonia <=> ADP + Orthophosphate + CTP (R00571, EC 6.3.4.2). Catalysed by CTP synthase: pyrG (KU46_805). Alternatively: ATP + UTP + L-Glutamine + H2O <=> ADP + Orthophosphate + CTP + L-Glutamate (R00573, EC 6.3.4.2). Catalysed by CTP synthase: pyrG.
Step 4: CTP <=> CDP. ATP + CDP <=> ADP + CTP (R00570, EC 2.7.4.6). Catalysed by nucleoside-diphosphate kinase: KU46_806.

[Coenzyme A biosynthesis, pantothenate => CoA (module M00120, complete in this genome)]
Step 1: Pantothenate => D-4'-Phosphopantothenate. ATP + Pantothenate <=> ADP + D-4'-Phosphopantothenate (R03018, EC 2.7.1.33). Catalysed by type III pantothenate kinase: coaX (KU46_1984), coaX (KU46_309).
Step 2: D-4'-Phosphopantothenate => (R)-4'-Phosphopantothenoyl-L-cysteine. CTP + D-4'-Phosphopantothenate + L-Cysteine <=> CMP + Diphosphate + (R)-4'-Phosphopantothenoyl-L-cysteine (R04231, EC 6.3.2.5). Catalysed by phosphopantothenoylcysteine decarboxylase / phosphopantothenate---cysteine ligase: coaBC (KU46_1385).
Step 3: (R)-4'-Phosphopantothenoyl-L-cysteine => Pantetheine 4'-phosphate. (R)-4'-Phosphopantothenoyl-L-cysteine <=> Pantetheine 4'-phosphate + CO2 (R03269, EC 4.1.1.36). Catalysed by phosphopantothenoylcysteine decarboxylase / phosphopantothenate---cysteine ligase: coaBC.
Step 4: Pantetheine 4'-phosphate => Dephospho-CoA. ATP + Pantetheine 4'-phosphate <=> Diphosphate + Dephospho-CoA (R03035, EC 2.7.7.3). Catalysed by pantetheine-phosphate adenylyltransferase: coaD (KU46_1258).
Step 5: Dephospho-CoA => CoA. ATP + Dephospho-CoA <=> ADP + CoA (R00130, EC 2.7.1.24). Catalysed by dephospho-CoA kinase: coaE (KU46_169).

[Biotin biosynthesis, pimeloyl-ACP/CoA => biotin (module M00123, complete in this genome)]
Step 1: Pimeloyl-[acyl-carrier protein] => 8-Amino-7-oxononanoate. Pimeloyl-[acyl-carrier protein] + L-Alanine <=> 8-Amino-7-oxononanoate + Acyl-carrier protein + CO2 (R10124, EC 2.3.1.47). Catalysed by 8-amino-7-oxononanoate synthase: KU46_1495, KU46_166.
Step 2: New starting compound: Pimeloyl-CoA => 8-Amino-7-oxononanoate. Pimeloyl-CoA + L-Alanine <=> 8-Amino-7-oxononanoate + CoA + CO2 (R03210, EC 2.3.1.47). Catalysed by 8-amino-7-oxononanoate synthase: KU46_1495, KU46_166.
Step 3: 8-Amino-7-oxononanoate => 7,8-Diaminononanoate. S-Adenosyl-L-methionine + 8-Amino-7-oxononanoate <=> S-Adenosyl-4-methylthio-2-oxobutanoate + 7,8-Diaminononanoate (R03231, EC 2.6.1.62). Catalysed by adenosylmethionine---8-amino-7-oxononanoate aminotransferase: bioA (KU46_1497).
Step 4: 7,8-Diaminononanoate => Dethiobiotin. ATP + 7,8-Diaminononanoate + CO2 <=> ADP + Orthophosphate + Dethiobiotin (R03182, EC 6.3.3.3). Catalysed by dethiobiotin synthetase: bioD (KU46_1492).
Step 5: Dethiobiotin => Biotin. Dethiobiotin + Sulfur donor + 2 S-Adenosyl-L-methionine + 2 e- + 2 H+ <=> Biotin + 2 L-Methionine + 2 5'-Deoxyadenosine (R01078, EC 2.8.1.6). Catalysed by biotin synthase: bioB (KU46_1496).

[Adenine ribonucleotide biosynthesis, IMP => ADP,ATP (module M00049, complete in this genome)]
Step 1: IMP => N6-(1,2-Dicarboxyethyl)-AMP. GTP + IMP + L-Aspartate <=> GDP + Orthophosphate + N6-(1,2-Dicarboxyethyl)-AMP (R01135, EC 6.3.4.4). Catalysed by adenylosuccinate synthase: purA (KU46_704).
Step 2: N6-(1,2-Dicarboxyethyl)-AMP => AMP. N6-(1,2-Dicarboxyethyl)-AMP <=> Fumarate + AMP (R01083, EC 4.3.2.2). Catalysed by adenylosuccinate lyase: purB (KU46_417).
Step 3: AMP => ADP. ATP + AMP <=> 2 ADP (R00127, EC 2.7.4.3). Catalysed by adenylate kinase: KU46_1371.
Step 4: ADP => ATP. ATP + NDP <=> ADP + Nucleoside triphosphate (R00331, EC 2.7.4.6). Catalysed by nucleoside-diphosphate kinase: KU46_806.

[Lipoic acid biosynthesis, plants and bacteria, octanoyl-ACP => dihydrolipoyl-E2/H (module M00881, complete in this genome)]
Step 1: Octanoyl-[acp] => [Lipoyl-carrier protein E2]-N6-octanoyl-L-lysine. Octanoyl-[acp] + Lipoyl-carrier protein E2 <=> [Lipoyl-carrier protein E2]-N6-octanoyl-L-lysine + Acyl-carrier protein (R12427, EC 2.3.1.181). Catalysed by lipoyl(octanoyl) transferase: lipB (KU46_1591).
Step 2: [Lipoyl-carrier protein E2]-N6-octanoyl-L-lysine => Enzyme N6-(dihydrolipoyl)lysine. [Lipoyl-carrier protein E2]-N6-octanoyl-L-lysine + [Fe-S] cluster scaffold protein carrying a [4Fe-4S]2+ cluster + 2 S-Adenosyl-L-methionine + 2 Reduced [2Fe-2S] ferredoxin + 8 H+ <=> Enzyme N6-(dihydrolipoyl)lysine + [Fe-S] cluster scaffold protein + 2 Hydrogen sulfide + 4 Fe2+ + 2 L-Methionine + 2 5'-Deoxyadenosine + 2 Oxidized [2Fe-2S] ferredoxin (R12423, EC 2.8.1.8). Catalysed by lipoyl synthase: lipA (KU46_1739).
Step 3: From the substrate of step 1: Octanoyl-[acp] => [Glycine cleavage system H]-N6-octanoyl-L-lysine. Octanoyl-[acp] + Glycine cleavage system H <=> [Glycine cleavage system H]-N6-octanoyl-L-lysine + Acyl-carrier protein (R12428, EC 2.3.1.181). Catalysed by lipoyl(octanoyl) transferase: lipB.
Step 4: [Glycine cleavage system H]-N6-octanoyl-L-lysine => Dihydrolipoylprotein. [Glycine cleavage system H]-N6-octanoyl-L-lysine + [Fe-S] cluster scaffold protein carrying a [4Fe-4S]2+ cluster + 2 S-Adenosyl-L-methionine + 2 Reduced [2Fe-2S] ferredoxin + 8 H+ <=> Dihydrolipoylprotein + [Fe-S] cluster scaffold protein + 2 Hydrogen sulfide + 4 Fe2+ + 2 L-Methionine + 2 5'-Deoxyadenosine + 2 Oxidized [2Fe-2S] ferredoxin (R12424, EC 2.8.1.8). Catalysed by lipoyl synthase: lipA.

[Glutathione biosynthesis, glutamate => glutathione (module M00118, complete in this genome)]
Step 1: L-Glutamate => gamma-L-Glutamyl-L-cysteine. ATP + L-Glutamate + L-Cysteine <=> ADP + Orthophosphate + gamma-L-Glutamyl-L-cysteine (R00894, EC 6.3.2.2). Catalysed by glutamate---cysteine ligase: gshA (KU46_812).
Step 2: gamma-L-Glutamyl-L-cysteine => Glutathione. ATP + gamma-L-Glutamyl-L-cysteine + Glycine <=> ADP + Orthophosphate + Glutathione (R00497, EC 6.3.2.3). Catalysed by glutathione synthase: gshB (KU46_1482).

[Heme biosynthesis, plants and bacteria, glutamate => heme (module M00121, partly present)]
Step 1: L-Glutamate => L-Glutamyl-tRNA(Glu). tRNA(Glu) + L-Glutamate + ATP <=> L-Glutamyl-tRNA(Glu) + Diphosphate + AMP (R05578, EC 6.1.1.17). Catalysed by glutamyl-tRNA synthetase: gltX (KU46_749).
Step 2: L-Glutamyl-tRNA(Glu) => (S)-4-Amino-5-oxopentanoate. L-Glutamyl-tRNA(Glu) + NADPH + H+ <=> (S)-4-Amino-5-oxopentanoate + tRNA(Glu) + NADP+ (R04109, EC 1.2.1.70). Catalysed by glutamyl-tRNA reductase: hemA (KU46_246).
Step 3: (S)-4-Amino-5-oxopentanoate => 5-Aminolevulinate. 5-Aminolevulinate <=> (S)-4-Amino-5-oxopentanoate (R02272, EC 5.4.3.8). Catalysed by glutamate-1-semialdehyde 2,1-aminomutase: hemL (KU46_1483).
Step 4: 5-Aminolevulinate => Porphobilinogen. 2 5-Aminolevulinate <=> Porphobilinogen + 2 H2O (R00036, EC 4.2.1.24). Catalysed by porphobilinogen synthase: KU46_1093.
Step 5: Porphobilinogen => Hydroxymethylbilane. 4 Porphobilinogen + H2O <=> Hydroxymethylbilane + 4 Ammonia (R00084, EC 2.5.1.61). Catalysed by hydroxymethylbilane synthase: hemC (KU46_656).
Step 6: Hydroxymethylbilane => Uroporphyrinogen III. Hydroxymethylbilane <=> Uroporphyrinogen III + H2O (R03165, EC 4.2.1.75). Catalysed by uroporphyrinogen-III synthase: KU46_2008.
Step 7: Uroporphyrinogen III => Coproporphyrinogen III. Uroporphyrinogen III <=> Coproporphyrinogen III + 4 CO2 (R03197, EC 4.1.1.37). Catalysed by uroporphyrinogen decarboxylase: hemE (KU46_383).
Step 8: Coproporphyrinogen III => Protoporphyrinogen IX. Coproporphyrinogen III + Oxygen <=> Protoporphyrinogen IX + 2 CO2 + 2 H2O (R03220, EC 1.3.3.3). Catalysed by coproporphyrinogen III oxidase: KU46_1450.
Step 9: Protoporphyrinogen IX => Protoporphyrin. Reaction R03222 or R09489 or R12605. No gene is listed for this step.
Step 10: Protoporphyrin => Heme. Protoporphyrin + Fe2+ <=> Heme + 2 H+ (R00310, EC 4.98.1.1). Catalysed by protoporphyrin/coproporphyrin ferrochelatase: hemH (KU46_1390).

[Riboflavin biosynthesis, plants and bacteria, GTP => riboflavin/FMN/FAD (module M00125, partly present)]
Step 1: GTP => 2,5-Diamino-6-(5-phospho-D-ribosylamino)pyrimidin-4(3H)-one. GTP + 4 H2O <=> Formate + 2,5-Diamino-6-(5-phospho-D-ribosylamino)pyrimidin-4(3H)-one + 2 Orthophosphate (R00425, EC 3.5.4.25). Catalysed by 3,4-dihydroxy 2-butanone 4-phosphate synthase / GTP cyclohydrolase II: ribB (KU46_631).
Step 2: 2,5-Diamino-6-(5-phospho-D-ribosylamino)pyrimidin-4(3H)-one => 5-Amino-6-(5'-phosphoribosylamino)uracil. 2,5-Diamino-6-(5-phospho-D-ribosylamino)pyrimidin-4(3H)-one + H2O <=> 5-Amino-6-(5'-phosphoribosylamino)uracil + Ammonia (R03459, EC 3.5.4.26). Catalysed by diaminohydroxyphosphoribosylaminopyrimidine deaminase / 5-amino-6-(5-phosphoribosylamino)uracil reductase: ribD (KU46_633).
Step 3: 5-Amino-6-(5'-phosphoribosylamino)uracil => 5-Amino-6-(5'-phospho-D-ribitylamino)uracil. 5-Amino-6-(5'-phospho-D-ribitylamino)uracil + NADP+ <=> 5-Amino-6-(5'-phosphoribosylamino)uracil + NADPH + H+ (R03458, EC 1.1.1.193). Catalysed by diaminohydroxyphosphoribosylaminopyrimidine deaminase / 5-amino-6-(5-phosphoribosylamino)uracil reductase: ribD.
Step 4: 5-Amino-6-(5'-phospho-D-ribitylamino)uracil => 5-Amino-6-(1-D-ribitylamino)uracil. Reaction R07280. No gene is listed for this step.
Step 5: New starting compound: D-Ribulose 5-phosphate => L-3,4-Dihydroxybutan-2-one 4-phosphate. D-Ribulose 5-phosphate <=> L-3,4-Dihydroxybutan-2-one 4-phosphate + Formate (R07281, EC 4.1.99.12). Catalysed by 3,4-dihydroxy 2-butanone 4-phosphate synthase / GTP cyclohydrolase II: ribB.
Step 6: 5-Amino-6-(1-D-ribitylamino)uracil + L-3,4-Dihydroxybutan-2-one 4-phosphate => 6,7-Dimethyl-8-(D-ribityl)lumazine. 5-Amino-6-(1-D-ribitylamino)uracil + L-3,4-Dihydroxybutan-2-one 4-phosphate <=> 6,7-Dimethyl-8-(D-ribityl)lumazine + 2 H2O + Orthophosphate (R04457, EC 2.5.1.78). Catalysed by 6,7-dimethyl-8-ribityllumazine synthase: ribH (KU46_630).
Step 7: 6,7-Dimethyl-8-(D-ribityl)lumazine => Riboflavin. 2 6,7-Dimethyl-8-(D-ribityl)lumazine <=> Riboflavin + 5-Amino-6-(1-D-ribitylamino)uracil (R00066, EC 2.5.1.9). Catalysed by riboflavin synthase: ribE (KU46_632).
Step 8: Riboflavin => FMN. ATP + Riboflavin <=> ADP + FMN (R00549, EC 2.7.1.26). Catalysed by riboflavin kinase / FMN adenylyltransferase: ribF (KU46_967).
Step 9: FMN => FAD. ATP + FMN <=> Diphosphate + FAD (R00161, EC 2.7.7.2). Catalysed by riboflavin kinase / FMN adenylyltransferase: ribF.

[Ubiquinone biosynthesis, prokaryotes, chorismate (+ polyprenyl-PP) => ubiquinol (module M00117, partly present)]
Step 1: Chorismate <=> 4-Hydroxybenzoate. 4-Hydroxybenzoate + Pyruvate <=> Chorismate (R01302, EC 4.1.3.40). Catalysed by chorismate lyase: KU46_909.
Step 2: 4-Hydroxybenzoate + all-trans-Polyprenyl diphosphate => 4-Hydroxy-3-polyprenylbenzoate. all-trans-Polyprenyl diphosphate + 4-Hydroxybenzoate <=> 4-Hydroxy-3-polyprenylbenzoate + Diphosphate (R05000, EC 2.5.1.39). Catalysed by 4-hydroxybenzoate polyprenyltransferase: ubiA (KU46_908).
Step 3: 4-Hydroxy-3-polyprenylbenzoate => 2-Polyprenylphenol. Reaction R04985. No gene is listed for this step.
Step 4: 2-Polyprenylphenol => 2-Polyprenyl-6-hydroxyphenol. 2-Polyprenylphenol + NADPH + H+ + Oxygen <=> 2-Polyprenyl-6-hydroxyphenol + NADP+ + H2O (R08768, EC 1.14.13.240). Catalysed by 2-polyprenylphenol 6-hydroxylase: KU46_1864.
Step 5: 2-Polyprenyl-6-hydroxyphenol => 2-Polyprenyl-6-methoxyphenol. 2-Polyprenyl-6-hydroxyphenol + S-Adenosyl-L-methionine <=> 2-Polyprenyl-6-methoxyphenol + S-Adenosyl-L-homocysteine (R08769, EC 2.1.1.222). Catalysed by 2-polyprenyl-6-hydroxyphenyl methylase / 3-demethylubiquinone-9 3-methyltransferase: ubiG (KU46_854).
Step 6: 2-Polyprenyl-6-methoxyphenol => 2-Methoxy-6-all-trans-polyprenyl-1,4-benzoquinol. 2-Polyprenyl-6-methoxyphenol + Oxygen <=> 2-Methoxy-6-all-trans-polyprenyl-1,4-benzoquinol + H2O (R12658, EC 1.14.13.-). Catalysed by 2-octaprenyl-6-methoxyphenol hydroxylase: KU46_1865.
Step 7: 2-Methoxy-6-all-trans-polyprenyl-1,4-benzoquinol => 5-Methoxy-2-methyl-3-(all-trans-polyprenyl)benzene-1,4-diol. S-Adenosyl-L-methionine + 2-Methoxy-6-all-trans-polyprenyl-1,4-benzoquinol <=> S-Adenosyl-L-homocysteine + 5-Methoxy-2-methyl-3-(all-trans-polyprenyl)benzene-1,4-diol (R09737, EC 2.1.1.201). Catalysed by demethylmenaquinone methyltransferase / 2-methoxy-6-polyprenyl-1,4-benzoquinol methylase: KU46_981.
Step 8: 5-Methoxy-2-methyl-3-(all-trans-polyprenyl)benzene-1,4-diol => 3-Demethylubiquinol. 5-Methoxy-2-methyl-3-(all-trans-polyprenyl)benzene-1,4-diol + Reduced acceptor + Oxygen <=> 3-Demethylubiquinol + Acceptor + H2O (R12067, EC 1.14.99.60). Catalysed by 3-demethoxyubiquinol 3-hydroxylase: KU46_1677.
Step 9: 3-Demethylubiquinol => Ubiquinol. S-Adenosyl-L-methionine + 3-Demethylubiquinol <=> S-Adenosyl-L-homocysteine + Ubiquinol (R12657, EC 2.1.1.64). Catalysed by 2-polyprenyl-6-hydroxyphenyl methylase / 3-demethylubiquinone-9 3-methyltransferase: ubiG.

[Tetrahydrofolate biosynthesis, mediated by ribA and trpF, GTP => THF (module M00840, partly present)]
Step 1: GTP => 2,5-Diamino-6-(5-phospho-D-ribosylamino)pyrimidin-4(3H)-one. Reaction R00425 (ribB), as in step 1 of module M00125.
Step 2: 2,5-Diamino-6-(5-phospho-D-ribosylamino)pyrimidin-4(3H)-one => Dihydroneopterin phosphate. Reaction R11072. No gene is listed for this step.
Step 3: Dihydroneopterin phosphate => 7,8-Dihydroneopterin. Reaction R04621. No gene is listed for this step.
Step 4: 7,8-Dihydroneopterin => 6-(Hydroxymethyl)-7,8-dihydropterin. 7,8-Dihydroneopterin <=> Glycolaldehyde + 6-(Hydroxymethyl)-7,8-dihydropterin (R03504, EC 4.1.2.25). Catalysed by 7,8-dihydroneopterin aldolase/epimerase/oxygenase: KU46_1501.
Step 5: 6-(Hydroxymethyl)-7,8-dihydropterin => 6-Hydroxymethyl-7,8-dihydropterin diphosphate. ATP + 6-(Hydroxymethyl)-7,8-dihydropterin <=> AMP + 6-Hydroxymethyl-7,8-dihydropterin diphosphate (R03503, EC 2.7.6.3). Catalysed by 2-amino-4-hydroxy-6-hydroxymethyldihydropteridine diphosphokinase / dihydropteroate synthase: folK (KU46_1500).
Step 6: From the product of step 4: 6-(Hydroxymethyl)-7,8-dihydropterin => Dihydropteroate. 6-(Hydroxymethyl)-7,8-dihydropterin + 4-Aminobenzoate <=> Dihydropteroate + H2O (R03066, EC 2.5.1.15). Catalysed by 2-amino-4-hydroxy-6-hydroxymethyldihydropteridine diphosphokinase / dihydropteroate synthase: folK.
Step 7: From the product of step 5: 6-Hydroxymethyl-7,8-dihydropterin diphosphate => Dihydropteroate. 6-Hydroxymethyl-7,8-dihydropterin diphosphate + 4-Aminobenzoate <=> Diphosphate + Dihydropteroate (R03067, EC 2.5.1.15). Catalysed by 2-amino-4-hydroxy-6-hydroxymethyldihydropteridine diphosphokinase / dihydropteroate synthase: folK.
Step 8: Dihydropteroate => Dihydrofolate. ATP + Dihydropteroate + L-Glutamate <=> ADP + Orthophosphate + Dihydrofolate (R02237, EC 6.3.2.12, 6.3.2.17). Catalysed by dihydrofolate synthase / folylpolyglutamate synthase: folC (KU46_808).
Step 9: Dihydrofolate <=> Tetrahydrofolate. Tetrahydrofolate + NAD+ <=> Dihydrofolate + NADH + H+ (R00936, EC 1.5.1.3). Catalysed by dihydrofolate reductase: dfrA (KU46_753). Alternatively: Tetrahydrofolate + NADP+ <=> Dihydrofolate + NADPH + H+ (R00939, EC 1.5.1.3). Catalysed by dihydrofolate reductase: dfrA.

[De novo pyrimidine biosynthesis, glutamine (+ PRPP) => UMP (module M00051, partly present)]
Step 1: L-Glutamine => Carbamoyl phosphate. 2 ATP + L-Glutamine + HCO3- + H2O <=> 2 ADP + Orthophosphate + L-Glutamate + Carbamoyl phosphate (R00575, EC 6.3.5.5). Catalysed by carbamoyl-phosphate synthase large subunit: carB (KU46_535); carbamoyl-phosphate synthase small subunit: carA (KU46_536).
Step 2: Carbamoyl phosphate => N-Carbamoyl-L-aspartate. Carbamoyl phosphate + L-Aspartate <=> Orthophosphate + N-Carbamoyl-L-aspartate (R01397, EC 2.1.3.2). Catalysed by aspartate carbamoyltransferase catalytic subunit: pyrB (KU46_534).
Step 3: N-Carbamoyl-L-aspartate => (S)-Dihydroorotate. (S)-Dihydroorotate + H2O <=> N-Carbamoyl-L-aspartate (R01993, EC 3.5.2.3). Catalysed by dihydroorotase: pyrC (KU46_540).
Step 4: (S)-Dihydroorotate => Orotate. (S)-Dihydroorotate + Quinone <=> Orotate + Hydroquinone (R01868, EC 1.3.5.2). Catalysed by dihydroorotate dehydrogenase: KU46_565.
Step 5: Orotate + 5-Phospho-alpha-D-ribose 1-diphosphate => Orotidine 5'-phosphate. Orotidine 5'-phosphate + Diphosphate <=> Orotate + 5-Phospho-alpha-D-ribose 1-diphosphate (R01870, EC 2.4.2.10). Catalysed by orotate phosphoribosyltransferase: pyrE (KU46_1070).
Step 6: Orotidine 5'-phosphate => UMP. Orotidine 5'-phosphate <=> UMP + CO2 (R00965, EC 4.1.1.23). Catalysed by orotidine-5'-phosphate decarboxylase: pyrF (KU46_564).

[NAD biosynthesis, aspartate => quinolinate => NAD (module M00115, partly present)]
Step 1: L-Aspartate => Iminoaspartate. L-Aspartate + Oxygen <=> Iminoaspartate + Hydrogen peroxide (R00481, EC 1.4.3.16). Catalysed by L-aspartate oxidase: nadB (KU46_1445).
Step 2: Iminoaspartate => Quinolinate. Quinolinate + 2 H2O + Orthophosphate <=> Iminoaspartate + Glycerone phosphate (R04292, EC 2.5.1.72). Catalysed by quinolinate synthase: nadA (KU46_1443).
Step 3: Quinolinate => Nicotinate D-ribonucleotide. Nicotinate D-ribonucleotide + Diphosphate + CO2 <=> Quinolinate + 5-Phospho-alpha-D-ribose 1-diphosphate (R03348, EC 2.4.2.19). Catalysed by nicotinate-nucleotide pyrophosphorylase (carboxylating): nadC (KU46_1444).
Step 4: Nicotinate D-ribonucleotide => Deamino-NAD+. Reaction R03005. No gene is listed for this step.
Step 5: Deamino-NAD+ => NAD+. ATP + Deamino-NAD+ + Ammonia <=> AMP + Diphosphate + NAD+ (R00189, EC 6.3.1.5). Catalysed by NAD+ synthase: nadE (KU46_1902).

[Pantothenate biosynthesis, valine/L-aspartate => pantothenate (module M00119, partly present)]
Step 1: L-Valine <=> 3-Methyl-2-oxobutanoic acid. L-Valine + 2-Oxoglutarate <=> 3-Methyl-2-oxobutanoic acid + L-Glutamate (R01214, EC 2.6.1.42). Catalysed by branched-chain amino acid aminotransferase: ilvE (KU46_577).
Step 2: 3-Methyl-2-oxobutanoic acid => 2-Dehydropantoate. 5,10-Methylenetetrahydrofolate + 3-Methyl-2-oxobutanoic acid + H2O <=> Tetrahydrofolate + 2-Dehydropantoate (R01226, EC 2.1.2.11). Catalysed by 3-methyl-2-oxobutanoate hydroxymethyltransferase: panB (KU46_1981).
Step 3: 2-Dehydropantoate => (R)-Pantoate. Reaction R02472. No gene is listed for this step.
Step 4: New starting compound: L-Aspartate => beta-Alanine. L-Aspartate <=> beta-Alanine + CO2 (R00489, EC 4.1.1.11). Catalysed by aspartate 1-decarboxylase: panD (KU46_1983).
Step 5: (R)-Pantoate + beta-Alanine => Pantothenate. ATP + (R)-Pantoate + beta-Alanine <=> AMP + Diphosphate + Pantothenate (R02473, EC 6.3.2.1). Catalysed by pantoate--beta-alanine ligase: panC (KU46_1982).

[Thiamine biosynthesis, plants, AIR (+ NAD+) => TMP/thiamine/TPP (module M00897, partly present)]
Step 1: Glycine + NAD+ => ADP-5-ethyl-4-methylthiazole-2-carboxylate. Reaction R10685. No gene is listed for this step.
Step 2: ADP-5-ethyl-4-methylthiazole-2-carboxylate => 2-(2-Carboxy-4-methylthiazol-5-yl)ethyl phosphate. Reaction R10711. No gene is listed for this step.
Step 3: New starting compound: Aminoimidazole ribotide => 4-Amino-2-methyl-5-(phosphooxymethyl)pyrimidine. Aminoimidazole ribotide + S-Adenosyl-L-methionine <=> 4-Amino-2-methyl-5-(phosphooxymethyl)pyrimidine + 5'-Deoxyadenosine + L-Methionine + Formate + CO (R03472, EC 4.1.99.17). Catalysed by phosphomethylpyrimidine synthase: thiC (KU46_1290).
Step 4: 4-Amino-2-methyl-5-(phosphooxymethyl)pyrimidine => 4-Amino-5-hydroxymethyl-2-methylpyrimidine diphosphate. ATP + 4-Amino-2-methyl-5-(phosphooxymethyl)pyrimidine <=> ADP + 4-Amino-5-hydroxymethyl-2-methylpyrimidine diphosphate (R04509, EC 2.7.4.7). Catalysed by hydroxymethylpyrimidine kinase / phosphomethylpyrimidine kinase / thiamine-phosphate diphosphorylase: thiD (KU46_1294).
Step 5: 4-Amino-5-hydroxymethyl-2-methylpyrimidine diphosphate + 2-(2-Carboxy-4-methylthiazol-5-yl)ethyl phosphate => Thiamin monophosphate. 4-Amino-5-hydroxymethyl-2-methylpyrimidine diphosphate + 2-(2-Carboxy-4-methylthiazol-5-yl)ethyl phosphate <=> Thiamin monophosphate + Diphosphate + CO2 (R10712, EC 2.5.1.3). Catalysed by hydroxymethylpyrimidine kinase / phosphomethylpyrimidine kinase / thiamine-phosphate diphosphorylase: thiD.
Step 6: Thiamin monophosphate => Thiamine. Reaction R02135. No gene is listed for this step.
Step 7: Thiamine => Thiamin diphosphate. ATP + Thiamine <=> AMP + Thiamin diphosphate (R00619, EC 2.7.6.2). Catalysed by thiamine pyrophosphokinase: KU46_1221.

[C1-unit interconversion, prokaryotes (module M00140, partly present)]
Step 1: Tetrahydrofolate => 5,10-Methylenetetrahydrofolate. 5,10-Methylenetetrahydrofolate + Glycine + H2O <=> Tetrahydrofolate + L-Serine (R00945, EC 2.1.2.1). Catalysed by glycine hydroxymethyltransferase: KU46_1884.
Step 2: 5,10-Methylenetetrahydrofolate <=> 5,10-Methenyltetrahydrofolate. 5,10-Methylenetetrahydrofolate + NADP+ <=> 5,10-Methenyltetrahydrofolate + NADPH (R01220, EC 1.5.1.5). Catalysed by methylenetetrahydrofolate dehydrogenase (NADP+) / methenyltetrahydrofolate cyclohydrolase: folD (KU46_942).
Step 3: 5,10-Methenyltetrahydrofolate <=> 10-Formyltetrahydrofolate. 5,10-Methenyltetrahydrofolate + H2O <=> 10-Formyltetrahydrofolate + H+ (R01655, EC 3.5.4.9). Catalysed by methylenetetrahydrofolate dehydrogenase (NADP+) / methenyltetrahydrofolate cyclohydrolase: folD.
Step 4: 10-Formyltetrahydrofolate => Tetrahydrofolate. Reaction R00943. No gene is listed for this step.

[Further reactions]
1-Deoxy-D-xylulose 5-phosphate + Iminoglycine + Thiocarboxy-[sulfur-carrier protein] => 2-[(2R,5Z)-2-Carboxy-4-methylthiazol-5(2H)-ylidene]ethyl phosphate. 1-Deoxy-D-xylulose 5-phosphate + Iminoglycine + Thiocarboxy-[sulfur-carrier protein] <=> 2-[(2R,5Z)-2-Carboxy-4-methylthiazol-5(2H)-ylidene]ethyl phosphate + Sulfur-carrier protein + 2 H2O (R10247, EC 2.8.1.10). Catalysed by thiazole synthase: KU46_1293.
Demethylmenaquinol => Menaquinol. Demethylmenaquinol + S-Adenosyl-L-methionine <=> Menaquinol + S-Adenosyl-L-homocysteine (R09736, EC 2.1.1.163). Catalysed by demethylmenaquinone methyltransferase / 2-methoxy-6-polyprenyl-1,4-benzoquinol methylase: KU46_981.
Coproporphyrin III => Fe-coproporphyrin III. Fe-coproporphyrin III + 2 H+ <=> Coproporphyrin III + Fe2+ (R11329, EC 4.99.1.9). Catalysed by protoporphyrin/coproporphyrin ferrochelatase: hemH.
Glycine => Iminoglycine. Glycine + Oxygen <=> Iminoglycine + Hydrogen peroxide (R07463, EC 1.4.3.19). Catalysed by glycine oxidase: KU46_1291.
D-Fructose 6-phosphate => D-Mannose 6-phosphate. D-Mannose 6-phosphate <=> D-Fructose 6-phosphate (R00772, EC 5.3.1.8). Catalysed by mannose-6-phosphate isomerase: KU46_934.
D-Glucose 1-phosphate => UDP-glucose. UTP + D-Glucose 1-phosphate <=> Diphosphate + UDP-glucose (R00289, EC 2.7.7.9). Catalysed by UTP--glucose-1-phosphate uridylyltransferase: galU (KU46_1412).
2-Oxo-3-hydroxy-4-phosphobutanoate <=> O-Phospho-4-hydroxy-L-threonine. O-Phospho-4-hydroxy-L-threonine + 2-Oxoglutarate <=> 2-Oxo-3-hydroxy-4-phosphobutanoate + L-Glutamate (R05085, EC 2.6.1.52). Catalysed by phosphoserine aminotransferase: KU46_1449.
6-Amino-6-deoxyfutalosine => Dehypoxanthine futalosine. 6-Amino-6-deoxyfutalosine + H2O <=> Dehypoxanthine futalosine + Adenine (R10668, EC 3.2.2.30). Catalysed by adenosylhomocysteine/aminodeoxyfutalosine nucleosidase: mtnN (KU46_1019).
8-Amino-7-(carboxyamino)nonanoate => Dethiobiotin. 8-Amino-7-(carboxyamino)nonanoate + ATP <=> Dethiobiotin + ADP + Orthophosphate (R12934, EC 6.3.3.3). Catalysed by dethiobiotin synthetase: bioD.
Fe-coproporphyrin III => Heme. Fe-coproporphyrin III + 2 S-Adenosyl-L-methionine <=> Heme + 2 CO2 + 2 5'-Deoxyadenosine + 2 L-Methionine (R12002, EC 1.3.98.6). Catalysed by AdoMet-dependent heme synthase: KU46_1639.
D-Ribose 5-phosphate + D-Glyceraldehyde 3-phosphate + L-Glutamine => Pyridoxal phosphate. D-Ribose 5-phosphate + D-Glyceraldehyde 3-phosphate + L-Glutamine <=> Pyridoxal phosphate + L-Glutamate + 3 H2O + Orthophosphate (R10089, EC 4.3.3.6). Catalysed by pyridoxal 5'-phosphate synthase pdxS subunit: KU46_1137; pyridoxal 5'-phosphate synthase pdxT subunit: pdxT (KU46_1138).
Chorismate => 4-Amino-4-deoxychorismate. Chorismate + L-Glutamine <=> 4-Amino-4-deoxychorismate + L-Glutamate (R01716, EC 2.6.1.85). Catalysed by para-aminobenzoate synthetase / 4-amino-4-deoxychorismate lyase: pabB (KU46_1503).
4-Amino-4-deoxychorismate => 4-Aminobenzoate. 4-Amino-4-deoxychorismate <=> 4-Aminobenzoate + Pyruvate (R05553, EC 4.1.3.38). Catalysed by para-aminobenzoate synthetase / 4-amino-4-deoxychorismate lyase: pabB.
Phylloquinone => Phylloquinol. Phylloquinone + NADH + H+ <=> Phylloquinol + NAD+ (R03816, EC 1.6.5.2). Catalysed by NAD(P)H dehydrogenase (quinone): wrbA (KU46_713).
GTP => 7,8-Dihydroneopterin 3'-triphosphate. GTP + H2O <=> 7,8-Dihydroneopterin 3'-triphosphate + Formate (R00424, EC 3.5.4.16). Catalysed by GTP cyclohydrolase IA: KU46_1511.
4-Methyl-5-(2-phosphooxyethyl)thiazole + 4-Amino-5-hydroxymethyl-2-methylpyrimidine diphosphate => Thiamin monophosphate. 4-Amino-5-hydroxymethyl-2-methylpyrimidine diphosphate + 4-Methyl-5-(2-phosphooxyethyl)thiazole <=> Diphosphate + Thiamin monophosphate (R03223, EC 2.5.1.3). Catalysed by hydroxymethylpyrimidine kinase / phosphomethylpyrimidine kinase / thiamine-phosphate diphosphorylase: thiD.
Menaquinone => Menaquinol. Menaquinone + H+ + NADH <=> Menaquinol + NAD+ (R02964, EC 1.6.5.2). Catalysed by NAD(P)H dehydrogenase (quinone): wrbA.
NAD+ => NADP+. ATP + NAD+ <=> ADP + NADP+ (R00104, EC 2.7.1.23). Catalysed by NAD+ kinase: KU46_23.
Dihydrofolate <=> Folate. Dihydrofolate + NAD+ <=> Folate + NADH + H+ (R02235, EC 1.5.1.3). Catalysed by dihydrofolate reductase: dfrA.
Folate => Tetrahydrofolate. Tetrahydrofolate + 2 NAD+ <=> Folate + 2 NADH + 2 H+ (R00937, EC 1.5.1.3). Catalysed by dihydrofolate reductase: dfrA.
Tetrahydrofolate <=> THF-L-glutamate. ATP + Tetrahydrofolate + L-Glutamate <=> ADP + Orthophosphate + THF-L-glutamate (R00942, EC 6.3.2.17). Catalysed by dihydrofolate synthase / folylpolyglutamate synthase: folC.
Folate => Tetrahydrofolate. Tetrahydrofolate + 2 NADP+ <=> Folate + 2 NADPH + 2 H+ (R00940, EC 1.5.1.3). Catalysed by dihydrofolate reductase: dfrA.
Dihydrofolate <=> Folate. Dihydrofolate + NADP+ <=> Folate + NADPH + H+ (R02236, EC 1.5.1.3). Catalysed by dihydrofolate reductase: dfrA.
4-Amino-5-hydroxymethyl-2-methylpyrimidine => 4-Amino-2-methyl-5-(phosphooxymethyl)pyrimidine. ATP + 4-Amino-5-hydroxymethyl-2-methylpyrimidine <=> ADP + 4-Amino-2-methyl-5-(phosphooxymethyl)pyrimidine (R03471, EC 2.7.1.49). Catalysed by hydroxymethylpyrimidine kinase / phosphomethylpyrimidine kinase / thiamine-phosphate diphosphorylase: thiD.
Enzyme N6-(dihydrolipoyl)lysine <=> Enzyme N6-(lipoyl)lysine. Enzyme N6-(dihydrolipoyl)lysine + NAD+ <=> Enzyme N6-(lipoyl)lysine + NADH + H+ (R07618, EC 1.8.1.4). Catalysed by dihydrolipoyl dehydrogenase: lpdA (KU46_126).
Pyridoxal <=> Pyridoxal phosphate. ATP + Pyridoxal <=> ADP + Pyridoxal phosphate (R00174, EC 2.7.1.35). Catalysed by pyridoxine kinase: KU46_722.
L-Methionine => S-Adenosyl-L-methionine. Orthophosphate + Diphosphate + S-Adenosyl-L-methionine <=> ATP + L-Methionine + H2O (R00177, EC 2.5.1.6). Catalysed by S-adenosylmethionine synthetase: metK (KU46_267).
Pyridoxine <=> Pyridoxine phosphate. ATP + Pyridoxine <=> ADP + Pyridoxine phosphate (R01909, EC 2.7.1.35). Catalysed by pyridoxine kinase: KU46_722.
L-Cysteine => [Enzyme]-S-sulfanylcysteine. [Enzyme]-cysteine + L-Cysteine <=> [Enzyme]-S-sulfanylcysteine + L-Alanine (R07460, EC 2.8.1.7). Catalysed by cysteine desulfurase: KU46_1873.
Octanoic acid => [Lipoyl-carrier protein E2]-N6-octanoyl-L-lysine. ATP + Octanoic acid + Lipoyl-carrier protein E2 <=> [Lipoyl-carrier protein E2]-N6-octanoyl-L-lysine + AMP + Diphosphate (R12429, EC 6.3.1.20). Catalysed by lipoate---protein ligase: KU46_1708.
7,8-Dihydrobiopterin => Tetrahydrobiopterin. Tetrahydrobiopterin + NADP+ <=> 7,8-Dihydrobiopterin + NADPH + H+ (R11765, EC 1.5.1.3). Catalysed by dihydrofolate reductase: dfrA.
THF-polyglutamate <=> THF-polyglutamate. ATP + THF-polyglutamate(n) + L-Glutamate <=> ADP + Orthophosphate + THF-polyglutamate(n+1) (R04241, EC 6.3.2.17). Catalysed by dihydrofolate synthase / folylpolyglutamate synthase: folC.

[Modules complete in this genome]
Adenine ribonucleotide biosynthesis, IMP => ADP,ATP (M00049)
Pyrimidine ribonucleotide biosynthesis, UMP => UDP/UTP,CDP/CTP (M00052)
Glutathione biosynthesis, glutamate => glutathione (M00118)
Coenzyme A biosynthesis, pantothenate => CoA (M00120)
Biotin biosynthesis, pimeloyl-ACP/CoA => biotin (M00123)
Pimeloyl-ACP biosynthesis, BioC-BioH pathway, malonyl-ACP => pimeloyl-ACP (M00572)
Lipoic acid biosynthesis, plants and bacteria, octanoyl-ACP => dihydrolipoyl-E2/H (M00881)
Pyridoxal phosphate biosynthesis, R5P + glyceraldehyde-3P + glutamine => pyridoxal-P (M00916)
